KBase model GCF_000767465.1: Phenylalanine, tyrosine and tryptophan biosynthesis
Organism: Novosphingobium pentaromativorans US6-1
19 reactions and 19 genes.
The model file names no subsystems; reactions are grouped by the subsystem or pathway that their identifiers have in BiGG, VMH, KEGG or MetaCyc, so a group may be only a fragment of its pathway.

1. ATP:shikimate 3-phosphotransferase, EC 2.7.1.71
   ATP + Shikimate <=> ADP + H+ + 3-phosphoshikimate  (cytosol)
   Genes: JI59_RS01705
   KEGG R02412

2. Phosphoenolpyruvate:3-phosphoshikimate 5-O-(1-carboxyvinyl)-transferase, EC 2.5.1.19
   Phosphoenolpyruvate + 3-phosphoshikimate <=> Phosphate + 5-O--1-Carboxyvinyl-3-phosphoshikimate  (cytosol)
   Genes: JI59_RS05520
   KEGG R03460

3. 5-O-(1-Carboxyvinyl)-3-phosphoshikimate phosphate-lyase (chorismate-forming), EC 4.2.3.5
   5-O--1-Carboxyvinyl-3-phosphoshikimate => Phosphate + Chorismate  (cytosol)
   Genes: JI59_RS13145
   KEGG R01714

4. Chorismate pyruvate-lyase (amino-accepting), EC 4.1.3.27
   L-Glutamine + Chorismate => Pyruvate + L-Glutamate + H+ + Anthranilate  (cytosol)
   Genes: JI59_RS03000 and JI59_RS02990
   KEGG R00986

5. N-(5-Phospho-D-ribosyl)anthranilate:pyrophosphate phosphoribosyl-transferase, EC 2.4.2.18
   Anthranilate + PRPP => PPi + H+ + N-5-phosphoribosyl-anthranilate  (cytosol)
   Genes: JI59_RS02985
   KEGG R01073

6. N-(5-Phospho-beta-D-ribosyl)anthranilate ketol-isomerase, EC 5.3.1.24
   N-5-phosphoribosyl-anthranilate <=> 1-(2-carboxyphenylamino)-1-deoxyribulose 5-phosphate  (cytosol)
   Genes: JI59_RS01405
   KEGG R03509

7. 1-(2-Carboxyphenylamino)-1-deoxy-D-ribulose-5-phosphate carboxy-lyase(cyclizing), EC 4.1.1.48
   H+ + 1-(2-carboxyphenylamino)-1-deoxyribulose 5-phosphate => H2O + CO2 + Indoleglycerol phosphate  (cytosol)
   Genes: JI59_RS02980
   KEGG R03508

8. (1S,2R)-1-C-(indol-3-yl)glycerol 3-phosphate D-glyceraldehyde-3-phosphate-lyase, EC 4.1.2.8, 4.2.1.20
   Indoleglycerol phosphate <=> Glyceraldehyde3-phosphate + indol  (cytosol)
   Genes: JI59_RS01390 and JI59_RS01395
   KEGG R02340

9. L-serine hydro-lyase (adding indole; L-tryptophan-forming), EC 4.2.1.122, 4.2.1.20
   L-Serine + indol => H2O + L-Tryptophan  (cytosol)
   Genes: JI59_RS01390 and JI59_RS01395
   KEGG R00674

10. chorismate pyruvate-lyase (amino-accepting; anthranilate-forming), EC 4.1.3.27
   NH3 + Chorismate => H2O + Pyruvate + H+ + Anthranilate  (cytosol)
   Genes: JI59_RS03000 and JI59_RS02990
   KEGG R00985

11. Chorismate pyruvatemutase, EC 5.4.99.5
   Chorismate => Prephenate  (cytosol)
   KEGG R01715

12. Prephenate:NAD+ oxidoreductase(decarboxylating), EC 1.3.1.12
   NAD + Prephenate => NADH + CO2 + p-hydroxyphenylpyruvate  (cytosol)
   Genes: JI59_RS08615
   KEGG R01728

13. Prephenate:NADP+ oxidoreductase(decarboxylating), EC 1.3.1.13
   NADP + Prephenate => NADPH + CO2 + p-hydroxyphenylpyruvate  (cytosol)
   Genes: JI59_RS08615
   KEGG R01730

14. prephenate hydro-lyase (decarboxylating; phenylpyruvate-forming), EC 4.2.1.51, 4.2.1.91
   H+ + Prephenate => H2O + CO2 + Phenylpyruvate  (cytosol)
   Genes: JI59_RS11910
   KEGG R01373

15. L-arogenate:2-oxoglutarate aminotransferase, EC 2.6.1.57, 2.6.1.78
   Oxaloacetate + Pretyrosine <=> L-Aspartate + Prephenate  (cytosol)
   Genes: JI59_RS08610
   KEGG R01731

16. Shikimate:NADP+ 3-oxidoreductase, EC 1.1.1.25, 1.1.1.282
   NADP + Shikimate <=> NADPH + H+ + 3-Dehydroshikimate  (cytosol)
   Genes: JI59_RS11255 or JI59_RS21445 or JI59_RS21415
   KEGG R02413

17. Phosphoenolpyruvate:D-erythrose-4-phosphate C-(1-carboxyvinyl)transferase (phosphate hydrolysing, 2-carboxy-2-oxoethyl-forming), EC 2.5.1.54, 4.1.2.15
   H2O + Phosphoenolpyruvate + D-Erythrose4-phosphate => Phosphate + DAHP  (cytosol)
   Genes: JI59_RS16420
   KEGG R01826

18. 2-Dehydro-3-deoxy-D-arabino-heptonate 7-phosphate phosphate-lyase (cyclyzing), EC 4.2.3.4
   DAHP => Phosphate + 5-Dehydroquinate  (cytosol)
   Genes: JI59_RS01700
   KEGG R03083

19. 3-Dehydroquinate hydro-lyase, EC 4.2.1.10
   5-Dehydroquinate => H2O + 3-Dehydroshikimate  (cytosol)
   Genes: JI59_RS18170
   KEGG R03084

Genes: JI59_RS01390, JI59_RS01395, JI59_RS01705, JI59_RS08615, JI59_RS01700, JI59_RS03000, JI59_RS02990, JI59_RS11255, JI59_RS21445, JI59_RS21415, JI59_RS11910, JI59_RS13145, JI59_RS08610, JI59_RS01405, JI59_RS02985, JI59_RS05520, JI59_RS18170, JI59_RS16420, JI59_RS02980